A KEGG organism pathway
Organism: Phoenix dactylifera (date palm) (Eukaryotes > Plants > Monocots > Palm family)
Genes are placed on KEGG's reference pathway by orthology. The organism may not use every step.

[Reaction sequence 1]
Step 1: Acetyl-[acyl-carrier protein] + Malonyl-[acyl-carrier protein] => Acetoacetyl-[acp]. Acetyl-[acyl-carrier protein] + Malonyl-[acyl-carrier protein] <=> Acetoacetyl-[acp] + CO2 + Acyl-carrier protein (R04355, EC 2.3.1.179). Catalysed by 3-oxoacyl-[acyl-carrier-protein] synthase II: 103702325, 103702348, 103702492, 103703308, 103703313.
Step 2: Acetoacetyl-[acp] => (3R)-3-Hydroxybutanoyl-[acyl-carrier protein]. (3R)-3-Hydroxybutanoyl-[acyl-carrier protein] + NADP+ <=> Acetoacetyl-[acp] + NADPH + H+ (R04533, EC 1.1.1.100). Catalysed by 3-oxoacyl-[acyl-carrier protein] reductase: 103708896, 103711261, 103711262, 103711285, 103723044, 103723445, 113463476, 120111676, 120112174.
Step 3: (3R)-3-Hydroxybutanoyl-[acyl-carrier protein] => But-2-enoyl-[acyl-carrier protein]. (3R)-3-Hydroxybutanoyl-[acyl-carrier protein] <=> But-2-enoyl-[acyl-carrier protein] + H2O (R04428, EC 4.2.1.59). Catalysed by 3-hydroxyacyl-[acyl-carrier-protein] dehydratase: 103701264.
Step 4: But-2-enoyl-[acyl-carrier protein] => Butyryl-[acp]. Butyryl-[acp] + NAD+ <=> But-2-enoyl-[acyl-carrier protein] + NADH + H+ (R04429, EC 1.3.1.9). Catalysed by enoyl-[acyl-carrier protein] reductase I: 103713921, 103720260, 120109333. Alternatively: Butyryl-[acp] + NADP+ <=> But-2-enoyl-[acyl-carrier protein] + NADPH + H+ (R04430, EC 1.3.1.10, 1.3.1.-). Catalysed by enoyl-[acyl-carrier protein] reductase I: 103713921, 103720260, 120109333; mitochondrial enoyl-[acyl-carrier protein] reductase / trans-2-enoyl-CoA reductase: 103702847.
Step 5: Butyryl-[acp] + Malonyl-[acyl-carrier protein] => 3-Oxohexanoyl-[acp]. Butyryl-[acp] + Malonyl-[acyl-carrier protein] <=> 3-Oxohexanoyl-[acp] + CO2 + Acyl-carrier protein (R04952, EC 2.3.1.179). Catalysed by 3-oxoacyl-[acyl-carrier-protein] synthase II: 103702325, 103702348, 103702492, 103703308, 103703313.
Step 6: 3-Oxohexanoyl-[acp] => (3R)-3-Hydroxyhexanoyl-[acyl-carrier protein]. (3R)-3-Hydroxyhexanoyl-[acyl-carrier protein] + NADP+ <=> 3-Oxohexanoyl-[acp] + NADPH + H+ (R04953, EC 1.1.1.100). Catalysed by 3-oxoacyl-[acyl-carrier protein] reductase: 103708896, 103711261, 103711262, 103711285, 103723044, 103723445, 113463476, 120111676, 120112174.
Step 7: (3R)-3-Hydroxyhexanoyl-[acyl-carrier protein] => trans-Hex-2-enoyl-[acp]. (3R)-3-Hydroxyhexanoyl-[acyl-carrier protein] <=> trans-Hex-2-enoyl-[acp] + H2O (R04954, EC 4.2.1.59). Catalysed by 3-hydroxyacyl-[acyl-carrier-protein] dehydratase: 103701264.
Step 8: trans-Hex-2-enoyl-[acp] => Hexanoyl-[acp]. Hexanoyl-[acp] + NAD+ <=> trans-Hex-2-enoyl-[acp] + NADH + H+ (R04955, EC 1.3.1.9). Catalysed by enoyl-[acyl-carrier protein] reductase I: 103713921, 103720260, 120109333. Alternatively: Hexanoyl-[acp] + NADP+ <=> trans-Hex-2-enoyl-[acp] + NADPH + H+ (R04956, EC 1.3.1.10, 1.3.1.-). Catalysed by enoyl-[acyl-carrier protein] reductase I: 103713921, 103720260, 120109333; mitochondrial enoyl-[acyl-carrier protein] reductase / trans-2-enoyl-CoA reductase: 103702847.
Step 9: Hexanoyl-[acp] + Malonyl-[acyl-carrier protein] => 3-Oxooctanoyl-[acp]. Hexanoyl-[acp] + Malonyl-[acyl-carrier protein] <=> 3-Oxooctanoyl-[acp] + CO2 + Acyl-carrier protein (R04957, EC 2.3.1.179). Catalysed by 3-oxoacyl-[acyl-carrier-protein] synthase II: 103702325, 103702348, 103702492, 103703308, 103703313.
Step 10: 3-Oxooctanoyl-[acp] => (3R)-3-Hydroxyoctanoyl-[acyl-carrier protein]. (3R)-3-Hydroxyoctanoyl-[acyl-carrier protein] + NADP+ <=> 3-Oxooctanoyl-[acp] + NADPH + H+ (R04536, EC 1.1.1.100). Catalysed by 3-oxoacyl-[acyl-carrier protein] reductase: 103708896, 103711261, 103711262, 103711285, 103723044, 103723445, 113463476, 120111676, 120112174.
Step 11: (3R)-3-Hydroxyoctanoyl-[acyl-carrier protein] => trans-Oct-2-enoyl-[acp]. (3R)-3-Hydroxyoctanoyl-[acyl-carrier protein] <=> trans-Oct-2-enoyl-[acp] + H2O (R04537, EC 4.2.1.59). Catalysed by 3-hydroxyacyl-[acyl-carrier-protein] dehydratase: 103701264.
Step 12: trans-Oct-2-enoyl-[acp] => Octanoyl-[acp]. Octanoyl-[acp] + NAD+ <=> trans-Oct-2-enoyl-[acp] + NADH + H+ (R04958, EC 1.3.1.9). Catalysed by enoyl-[acyl-carrier protein] reductase I: 103713921, 103720260, 120109333. Alternatively: Octanoyl-[acp] + NADP+ <=> trans-Oct-2-enoyl-[acp] + NADPH + H+ (R04959, EC 1.3.1.10, 1.3.1.-). Catalysed by enoyl-[acyl-carrier protein] reductase I: 103713921, 103720260, 120109333; mitochondrial enoyl-[acyl-carrier protein] reductase / trans-2-enoyl-CoA reductase: 103702847.
Step 13: Octanoyl-[acp] + Malonyl-[acyl-carrier protein] => 3-Oxodecanoyl-[acp]. Octanoyl-[acp] + Malonyl-[acyl-carrier protein] <=> 3-Oxodecanoyl-[acp] + CO2 + Acyl-carrier protein (R04960, EC 2.3.1.179). Catalysed by 3-oxoacyl-[acyl-carrier-protein] synthase II: 103702325, 103702348, 103702492, 103703308, 103703313.
Step 14: 3-Oxodecanoyl-[acp] => (3R)-3-Hydroxydecanoyl-[acyl-carrier protein]. (3R)-3-Hydroxydecanoyl-[acyl-carrier protein] + NADP+ <=> 3-Oxodecanoyl-[acp] + NADPH (R04534, EC 1.1.1.100). Catalysed by 3-oxoacyl-[acyl-carrier protein] reductase: 103708896, 103711261, 103711262, 103711285, 103723044, 103723445, 113463476, 120111676, 120112174.
Step 15: (3R)-3-Hydroxydecanoyl-[acyl-carrier protein] => trans-Dec-2-enoyl-[acp]. (3R)-3-Hydroxydecanoyl-[acyl-carrier protein] <=> trans-Dec-2-enoyl-[acp] + H2O (R04535, EC 4.2.1.59). Catalysed by 3-hydroxyacyl-[acyl-carrier-protein] dehydratase: 103701264.
Step 16: trans-Dec-2-enoyl-[acp] => Decanoyl-[acp]. Decanoyl-[acp] + NAD+ <=> trans-Dec-2-enoyl-[acp] + NADH + H+ (R04961, EC 1.3.1.9). Catalysed by enoyl-[acyl-carrier protein] reductase I: 103713921, 103720260, 120109333. Alternatively: Decanoyl-[acp] + NADP+ <=> trans-Dec-2-enoyl-[acp] + NADPH + H+ (R04962, EC 1.3.1.10, 1.3.1.-). Catalysed by enoyl-[acyl-carrier protein] reductase I: 103713921, 103720260, 120109333; mitochondrial enoyl-[acyl-carrier protein] reductase / trans-2-enoyl-CoA reductase: 103702847.
Step 17: Decanoyl-[acp] + Malonyl-[acyl-carrier protein] => 3-Oxododecanoyl-[acp]. Decanoyl-[acp] + Malonyl-[acyl-carrier protein] <=> 3-Oxododecanoyl-[acp] + CO2 + Acyl-carrier protein (R04963, EC 2.3.1.179). Catalysed by 3-oxoacyl-[acyl-carrier-protein] synthase II: 103702325, 103702348, 103702492, 103703308, 103703313.
Step 18: 3-Oxododecanoyl-[acp] => (3R)-3-Hydroxydodecanoyl-[acyl-carrier protein]. (3R)-3-Hydroxydodecanoyl-[acyl-carrier protein] + NADP+ <=> 3-Oxododecanoyl-[acp] + NADPH + H+ (R04964, EC 1.1.1.100). Catalysed by 3-oxoacyl-[acyl-carrier protein] reductase: 103708896, 103711261, 103711262, 103711285, 103723044, 103723445, 113463476, 120111676, 120112174.
Step 19: (3R)-3-Hydroxydodecanoyl-[acyl-carrier protein] => trans-Dodec-2-enoyl-[acp]. (3R)-3-Hydroxydodecanoyl-[acyl-carrier protein] <=> trans-Dodec-2-enoyl-[acp] + H2O (R04965, EC 4.2.1.59). Catalysed by 3-hydroxyacyl-[acyl-carrier-protein] dehydratase: 103701264.
Step 20: trans-Dodec-2-enoyl-[acp] => Dodecanoyl-[acyl-carrier protein]. Dodecanoyl-[acyl-carrier protein] + NAD+ <=> trans-Dodec-2-enoyl-[acp] + NADH + H+ (R04724, EC 1.3.1.9). Catalysed by enoyl-[acyl-carrier protein] reductase I: 103713921, 103720260, 120109333. Alternatively: Dodecanoyl-[acyl-carrier protein] + NADP+ <=> trans-Dodec-2-enoyl-[acp] + NADPH + H+ (R04725, EC 1.3.1.10, 1.3.1.-). Catalysed by enoyl-[acyl-carrier protein] reductase I: 103713921, 103720260, 120109333; mitochondrial enoyl-[acyl-carrier protein] reductase / trans-2-enoyl-CoA reductase: 103702847.
Step 21: Dodecanoyl-[acyl-carrier protein] + Malonyl-[acyl-carrier protein] => 3-Oxotetradecanoyl-[acp]. Dodecanoyl-[acyl-carrier protein] + Malonyl-[acyl-carrier protein] <=> 3-Oxotetradecanoyl-[acp] + CO2 + Acyl-carrier protein (R04726, EC 2.3.1.179). Catalysed by 3-oxoacyl-[acyl-carrier-protein] synthase II: 103702325, 103702348, 103702492, 103703308, 103703313.
Step 22: 3-Oxotetradecanoyl-[acp] => (3R)-3-Hydroxytetradecanoyl-[acyl-carrier protein]. (3R)-3-Hydroxytetradecanoyl-[acyl-carrier protein] + NADP+ <=> 3-Oxotetradecanoyl-[acp] + NADPH + H+ (R04566, EC 1.1.1.100). Catalysed by 3-oxoacyl-[acyl-carrier protein] reductase: 103708896, 103711261, 103711262, 103711285, 103723044, 103723445, 113463476, 120111676, 120112174.
Step 23: (3R)-3-Hydroxytetradecanoyl-[acyl-carrier protein] => trans-Tetradec-2-enoyl-[acp]. (3R)-3-Hydroxytetradecanoyl-[acyl-carrier protein] <=> trans-Tetradec-2-enoyl-[acp] + H2O (R04568, EC 4.2.1.59). Catalysed by 3-hydroxyacyl-[acyl-carrier-protein] dehydratase: 103701264.
Step 24: trans-Tetradec-2-enoyl-[acp] => Tetradecanoyl-[acp]. Tetradecanoyl-[acp] + NAD+ <=> trans-Tetradec-2-enoyl-[acp] + NADH + H+ (R04966, EC 1.3.1.9). Catalysed by enoyl-[acyl-carrier protein] reductase I: 103713921, 103720260, 120109333. Alternatively: Tetradecanoyl-[acp] + NADP+ <=> trans-Tetradec-2-enoyl-[acp] + NADPH + H+ (R04967, EC 1.3.1.10, 1.3.1.-). Catalysed by enoyl-[acyl-carrier protein] reductase I: 103713921, 103720260, 120109333; mitochondrial enoyl-[acyl-carrier protein] reductase / trans-2-enoyl-CoA reductase: 103702847.
Step 25: Tetradecanoyl-[acp] + Malonyl-[acyl-carrier protein] => 3-Oxohexadecanoyl-[acp]. Tetradecanoyl-[acp] + Malonyl-[acyl-carrier protein] <=> 3-Oxohexadecanoyl-[acp] + CO2 + Acyl-carrier protein (R04968, EC 2.3.1.179). Catalysed by 3-oxoacyl-[acyl-carrier-protein] synthase II: 103702325, 103702348, 103702492, 103703308, 103703313.
Step 26: 3-Oxohexadecanoyl-[acp] => (3R)-3-Hydroxypalmitoyl-[acyl-carrier protein]. (3R)-3-Hydroxypalmitoyl-[acyl-carrier protein] + NADP+ <=> 3-Oxohexadecanoyl-[acp] + NADPH + H+ (R04543, EC 1.1.1.100). Catalysed by 3-oxoacyl-[acyl-carrier protein] reductase: 103708896, 103711261, 103711262, 103711285, 103723044, 103723445, 113463476, 120111676, 120112174.
Step 27: (3R)-3-Hydroxypalmitoyl-[acyl-carrier protein] => trans-Hexadec-2-enoyl-[acp]. (3R)-3-Hydroxypalmitoyl-[acyl-carrier protein] <=> trans-Hexadec-2-enoyl-[acp] + H2O (R04544, EC 4.2.1.59). Catalysed by 3-hydroxyacyl-[acyl-carrier-protein] dehydratase: 103701264.
Step 28: trans-Hexadec-2-enoyl-[acp] => Hexadecanoyl-[acp]. Hexadecanoyl-[acp] + NAD+ <=> trans-Hexadec-2-enoyl-[acp] + NADH + H+ (R04969, EC 1.3.1.9). Catalysed by enoyl-[acyl-carrier protein] reductase I: 103713921, 103720260, 120109333. Alternatively: Hexadecanoyl-[acp] + NADP+ <=> trans-Hexadec-2-enoyl-[acp] + NADPH + H+ (R04970, EC 1.3.1.10, 1.3.1.-). Catalysed by enoyl-[acyl-carrier protein] reductase I: 103713921, 103720260, 120109333; mitochondrial enoyl-[acyl-carrier protein] reductase / trans-2-enoyl-CoA reductase: 103702847.

[Reaction sequence 2]
Step 1: Palmitoyl-CoA => trans-Hexadec-2-enoyl-CoA. Palmitoyl-CoA + FAD <=> trans-Hexadec-2-enoyl-CoA + FADH2 (R01279, EC 1.3.3.6, 1.3.8.7). Catalysed by acyl-CoA oxidase: 103695605, 103703385, 103706627, 103706693, ACX4 (103709481), ACX2 (103717225), 103717388, 120104428; acyl-CoA dehydrogenase: 103711411, IBR3 (120105777).
Step 2: trans-Hexadec-2-enoyl-CoA <=> (S)-3-Hydroxyhexadecanoyl-CoA. (S)-3-Hydroxyhexadecanoyl-CoA <=> trans-Hexadec-2-enoyl-CoA + H2O (R04738, EC 4.2.1.17). Catalysed by enoyl-CoA hydratase: 103701002, ECHIA (120107897); enoyl-CoA hydratase/3-hydroxyacyl-CoA dehydrogenase: 103696074, 103703626, 103715010, 103721688, 120106977, 120107306.
Step 3: (S)-3-Hydroxyhexadecanoyl-CoA <=> 3-Oxopalmitoyl-CoA. (S)-3-Hydroxyhexadecanoyl-CoA + NAD+ <=> 3-Oxopalmitoyl-CoA + NADH + H+ (R04737, EC 1.1.1.211, 1.1.1.35). Catalysed by enoyl-CoA hydratase/3-hydroxyacyl-CoA dehydrogenase: 103696074, 103703626, 103715010, 103721688, 120106977, 120107306.
Step 4: 3-Oxopalmitoyl-CoA <=> Tetradecanoyl-CoA + Acetyl-CoA. Tetradecanoyl-CoA + Acetyl-CoA <=> CoA + 3-Oxopalmitoyl-CoA (R03991, EC 2.3.1.16). Catalysed by acetyl-CoA acyltransferase 1: 103714894, 103717737, 103717936.
Step 5: Tetradecanoyl-CoA => trans-Tetradec-2-enoyl-CoA. Tetradecanoyl-CoA + FAD <=> trans-Tetradec-2-enoyl-CoA + FADH2 (R03990, EC 1.3.3.6, 1.3.8.7). Catalysed by acyl-CoA oxidase: 103695605, 103703385, 103706627, 103706693, ACX4, ACX2, 103717388, 120104428; acyl-CoA dehydrogenase: 103711411, IBR3.
Step 6: trans-Tetradec-2-enoyl-CoA <=> (S)-3-Hydroxytetradecanoyl-CoA. (S)-3-Hydroxytetradecanoyl-CoA <=> trans-Tetradec-2-enoyl-CoA + H2O (R04740, EC 4.2.1.17). Catalysed by enoyl-CoA hydratase: 103701002, ECHIA; enoyl-CoA hydratase/3-hydroxyacyl-CoA dehydrogenase: 103696074, 103703626, 103715010, 103721688, 120106977, 120107306.
Step 7: (S)-3-Hydroxytetradecanoyl-CoA <=> 3-Oxotetradecanoyl-CoA. (S)-3-Hydroxytetradecanoyl-CoA + NAD+ <=> 3-Oxotetradecanoyl-CoA + NADH (R04739, EC 1.1.1.211, 1.1.1.35). Catalysed by enoyl-CoA hydratase/3-hydroxyacyl-CoA dehydrogenase: 103696074, 103703626, 103715010, 103721688, 120106977, 120107306.
Step 8: 3-Oxotetradecanoyl-CoA <=> Lauroyl-CoA + Acetyl-CoA. Lauroyl-CoA + Acetyl-CoA <=> CoA + 3-Oxotetradecanoyl-CoA (R03858, EC 2.3.1.16). Catalysed by acetyl-CoA acyltransferase 1: 103714894, 103717737, 103717936.
Step 9: Lauroyl-CoA => 2-trans-Dodecenoyl-CoA. Lauroyl-CoA + FAD <=> 2-trans-Dodecenoyl-CoA + FADH2 (R03857, EC 1.3.3.6, 1.3.8.7). Catalysed by acyl-CoA oxidase: 103695605, 103703385, 103706627, 103706693, ACX4, ACX2, 103717388, 120104428; acyl-CoA dehydrogenase: 103711411, IBR3.
Step 10: 2-trans-Dodecenoyl-CoA <=> (S)-3-Hydroxydodecanoyl-CoA. (S)-3-Hydroxydodecanoyl-CoA <=> 2-trans-Dodecenoyl-CoA + H2O (R04170, EC 4.2.1.17). Catalysed by enoyl-CoA hydratase: 103701002, ECHIA; enoyl-CoA hydratase/3-hydroxyacyl-CoA dehydrogenase: 103696074, 103703626, 103715010, 103721688, 120106977, 120107306.
Step 11: (S)-3-Hydroxydodecanoyl-CoA <=> 3-Oxododecanoyl-CoA. (S)-3-Hydroxydodecanoyl-CoA + NAD+ <=> 3-Oxododecanoyl-CoA + NADH + H+ (R04741, EC 1.1.1.211, 1.1.1.35). Catalysed by enoyl-CoA hydratase/3-hydroxyacyl-CoA dehydrogenase: 103696074, 103703626, 103715010, 103721688, 120106977, 120107306.
Step 12: 3-Oxododecanoyl-CoA <=> Decanoyl-CoA + Acetyl-CoA. Decanoyl-CoA + Acetyl-CoA <=> CoA + 3-Oxododecanoyl-CoA (R04742, EC 2.3.1.16). Catalysed by acetyl-CoA acyltransferase 1: 103714894, 103717737, 103717936.
Step 13: Decanoyl-CoA => trans-Dec-2-enoyl-CoA. Decanoyl-CoA + FAD <=> trans-Dec-2-enoyl-CoA + FADH2 (R04754, EC 1.3.3.6, 1.3.8.7). Catalysed by acyl-CoA oxidase: 103695605, 103703385, 103706627, 103706693, ACX4, ACX2, 103717388, 120104428; acyl-CoA dehydrogenase: 103711411, IBR3.
Step 14: trans-Dec-2-enoyl-CoA <=> (S)-Hydroxydecanoyl-CoA. (S)-Hydroxydecanoyl-CoA <=> trans-Dec-2-enoyl-CoA + H2O (R04744, EC 4.2.1.17). Catalysed by enoyl-CoA hydratase: 103701002, ECHIA; enoyl-CoA hydratase/3-hydroxyacyl-CoA dehydrogenase: 103696074, 103703626, 103715010, 103721688, 120106977, 120107306.
Step 15: (S)-Hydroxydecanoyl-CoA <=> 3-Oxodecanoyl-CoA. (S)-Hydroxydecanoyl-CoA + NAD+ <=> 3-Oxodecanoyl-CoA + NADH + H+ (R04743, EC 1.1.1.211, 1.1.1.35). Catalysed by enoyl-CoA hydratase/3-hydroxyacyl-CoA dehydrogenase: 103696074, 103703626, 103715010, 103721688, 120106977, 120107306.
Step 16: 3-Oxodecanoyl-CoA <=> Octanoyl-CoA + Acetyl-CoA. Octanoyl-CoA + Acetyl-CoA <=> CoA + 3-Oxodecanoyl-CoA (R03778, EC 2.3.1.16). Catalysed by acetyl-CoA acyltransferase 1: 103714894, 103717737, 103717936.
Step 17: Octanoyl-CoA => trans-Oct-2-enoyl-CoA. Octanoyl-CoA + FAD <=> trans-Oct-2-enoyl-CoA + FADH2 (R03777, EC 1.3.3.6, 1.3.8.7). Catalysed by acyl-CoA oxidase: 103695605, 103703385, 103706627, 103706693, ACX4, ACX2, 103717388, 120104428; acyl-CoA dehydrogenase: 103711411, IBR3.
Step 18: trans-Oct-2-enoyl-CoA <=> (S)-3-Hydroxyoctanoyl-CoA. (S)-3-Hydroxyoctanoyl-CoA <=> trans-Oct-2-enoyl-CoA + H2O (R04746, EC 4.2.1.17). Catalysed by enoyl-CoA hydratase: 103701002, ECHIA; enoyl-CoA hydratase/3-hydroxyacyl-CoA dehydrogenase: 103696074, 103703626, 103715010, 103721688, 120106977, 120107306.
Step 19: (S)-3-Hydroxyoctanoyl-CoA <=> 3-Oxooctanoyl-CoA. (S)-3-Hydroxyoctanoyl-CoA + NAD+ <=> 3-Oxooctanoyl-CoA + NADH + H+ (R04745, EC 1.1.1.211, 1.1.1.35). Catalysed by enoyl-CoA hydratase/3-hydroxyacyl-CoA dehydrogenase: 103696074, 103703626, 103715010, 103721688, 120106977, 120107306.
Step 20: 3-Oxooctanoyl-CoA <=> Hexanoyl-CoA + Acetyl-CoA. Hexanoyl-CoA + Acetyl-CoA <=> CoA + 3-Oxooctanoyl-CoA (R04747, EC 2.3.1.16). Catalysed by acetyl-CoA acyltransferase 1: 103714894, 103717737, 103717936.
Step 21: Hexanoyl-CoA => trans-Hex-2-enoyl-CoA. Hexanoyl-CoA + FAD <=> trans-Hex-2-enoyl-CoA + FADH2 (R04751, EC 1.3.3.6, 1.3.8.7). Catalysed by acyl-CoA oxidase: 103695605, 103703385, 103706627, 103706693, ACX4, ACX2, 103717388, 120104428; acyl-CoA dehydrogenase: 103711411, IBR3.
Step 22: trans-Hex-2-enoyl-CoA <=> (S)-Hydroxyhexanoyl-CoA. (S)-Hydroxyhexanoyl-CoA <=> trans-Hex-2-enoyl-CoA + H2O (R04749, EC 4.2.1.17). Catalysed by enoyl-CoA hydratase: 103701002, ECHIA; enoyl-CoA hydratase/3-hydroxyacyl-CoA dehydrogenase: 103696074, 103703626, 103715010, 103721688, 120106977, 120107306.
Step 23: (S)-Hydroxyhexanoyl-CoA <=> 3-Oxohexanoyl-CoA. (S)-Hydroxyhexanoyl-CoA + NAD+ <=> 3-Oxohexanoyl-CoA + NADH + H+ (R04748, EC 1.1.1.211, 1.1.1.35). Catalysed by enoyl-CoA hydratase/3-hydroxyacyl-CoA dehydrogenase: 103696074, 103703626, 103715010, 103721688, 120106977, 120107306.
Step 24: 3-Oxohexanoyl-CoA <=> Butanoyl-CoA + Acetyl-CoA. Acetyl-CoA + Butanoyl-CoA <=> CoA + 3-Oxohexanoyl-CoA (R01177, EC 2.3.1.16, 2.3.1.9). Catalysed by acetyl-CoA C-acetyltransferase: 103701964, 103722484; acetyl-CoA acyltransferase 1: 103714894, 103717737, 103717936.
Step 25: Butanoyl-CoA <=> Crotonoyl-CoA. Butanoyl-CoA + FAD <=> FADH2 + Crotonoyl-CoA (R01175, EC 1.3.3.6, 1.3.8.7). Catalysed by acyl-CoA oxidase: 103695605, 103703385, 103706627, 103706693, ACX4, ACX2, 103717388, 120104428; acyl-CoA dehydrogenase: 103711411, IBR3.
Step 26: Crotonoyl-CoA <=> (S)-3-Hydroxybutanoyl-CoA. (S)-3-Hydroxybutanoyl-CoA <=> Crotonoyl-CoA + H2O (R03026, EC 4.2.1.17). Catalysed by enoyl-CoA hydratase: 103701002, ECHIA; enoyl-CoA hydratase/3-hydroxyacyl-CoA dehydrogenase: 103696074, 103703626, 103715010, 103721688, 120106977, 120107306.
Step 27: (S)-3-Hydroxybutanoyl-CoA <=> Acetoacetyl-CoA. (S)-3-Hydroxybutanoyl-CoA + NAD+ <=> Acetoacetyl-CoA + NADH + H+ (R01975, EC 1.1.1.35). Catalysed by enoyl-CoA hydratase/3-hydroxyacyl-CoA dehydrogenase: 103696074, 103703626, 103715010, 103721688, 120106977, 120107306.
Step 28: Acetoacetyl-CoA <=> Acetyl-CoA. 2 Acetyl-CoA <=> CoA + Acetoacetyl-CoA (R00238, EC 2.3.1.16, 2.3.1.9). Catalysed by acetyl-CoA C-acetyltransferase: 103701964, 103722484; acetyl-CoA acyltransferase 1: 103714894, 103717737, 103717936.

[Reaction sequence 3 (genes listed for only part of it)]
Step 1: Acetyl-CoA => Malonyl-CoA. ATP + Acetyl-CoA + HCO3- <=> ADP + Orthophosphate + Malonyl-CoA (R00742, EC 6.4.1.2). Catalysed by acetyl-CoA carboxylase, biotin carboxylase subunit: 103713133, 103715544; acetyl-CoA carboxylase carboxyl transferase subunit alpha: 103698436, CAC3 (103713725), 103719410; acetyl-CoA carboxylase carboxyl transferase subunit beta: 120111493, accD (8890519); acetyl-CoA carboxylase biotin carboxyl carrier protein: 103709279, 103718185, 120113239; acetyl-CoA carboxylase / biotin carboxylase 1: 103717213.
Step 2: Malonyl-CoA => Malonyl-[acyl-carrier protein]. Malonyl-CoA + Acyl-carrier protein <=> CoA + Malonyl-[acyl-carrier protein] (R01626, EC 2.3.1.39). Catalysed by [acyl-carrier-protein] S-malonyltransferase: EMB3147 (103717490).
Step 3: From the substrate of step 1: Acetyl-CoA => Acetyl-[acyl-carrier protein]. Reaction R01624. No gene is listed for this step.
Step 4: Acetyl-[acyl-carrier protein] + Malonyl-[acyl-carrier protein] => Acetoacetyl-[acp]. Reaction R04355 (103702325, 103702348, 103702492, 103703308, 103703313), as in step 1 of reaction sequence 1.
Alternative to steps 3-4: Acetyl-CoA + Malonyl-[acyl-carrier protein] => Acetoacetyl-[acp]. Acetyl-CoA + Malonyl-[acyl-carrier protein] <=> Acetoacetyl-[acp] + CoA + CO2 (R10707, EC 2.3.1.180). Catalysed by 3-oxoacyl-[acyl-carrier-protein] synthase III: 103713166, 103716414.

[Reaction sequence 4 (genes listed for only part of it)]
Step 1: (6Z,9Z,12Z,15Z,18Z,21Z)-Tetracosahexaenoyl-CoA => (2E,6Z,9Z,12Z,15Z,18Z,21Z)-Tetracosaheptaenoyl-CoA. (6Z,9Z,12Z,15Z,18Z,21Z)-Tetracosahexaenoyl-CoA + Oxygen <=> (2E,6Z,9Z,12Z,15Z,18Z,21Z)-Tetracosaheptaenoyl-CoA + Hydrogen peroxide (R07934, EC 1.3.3.6). Catalysed by acyl-CoA oxidase: 103695605, 103703385, 103706627, 103706693, ACX4, ACX2, 103717388, 120104428.
Step 2: (2E,6Z,9Z,12Z,15Z,18Z,21Z)-Tetracosaheptaenoyl-CoA => (3R,6Z,9Z,12Z,15Z,18Z,21Z)-3-Hydroxytetracosahexaenoyl-CoA. Reaction R07935. No gene is listed for this step.
Step 3: (3R,6Z,9Z,12Z,15Z,18Z,21Z)-3-Hydroxytetracosahexaenoyl-CoA => (6Z,9Z,12Z,15Z,18Z,21Z)-3-Oxotetracosahexaenoyl-CoA. Reaction R07936. No gene is listed for this step.
Step 4: (6Z,9Z,12Z,15Z,18Z,21Z)-3-Oxotetracosahexaenoyl-CoA => (4Z,7Z,10Z,13Z,16Z,19Z)-Docosahexaenoyl-CoA. (4Z,7Z,10Z,13Z,16Z,19Z)-Docosahexaenoyl-CoA + Acetyl-CoA <=> CoA + (6Z,9Z,12Z,15Z,18Z,21Z)-3-Oxotetracosahexaenoyl-CoA (R07937, EC 2.3.1.16). Catalysed by acetyl-CoA acyltransferase 1: 103714894, 103717737, 103717936.
Step 5: New starting compound: (6Z,9Z,12Z,15Z,18Z)-Tetracosapentaenoyl-CoA => (2E,6Z,9Z,12Z,15Z,18Z)-Tetracosahexaenoyl-CoA. (6Z,9Z,12Z,15Z,18Z)-Tetracosapentaenoyl-CoA + Oxygen <=> (2E,6Z,9Z,12Z,15Z,18Z)-Tetracosahexaenoyl-CoA + Hydrogen peroxide (R07950, EC 1.3.3.6). Catalysed by acyl-CoA oxidase: 103695605, 103703385, 103706627, 103706693, ACX4, ACX2, 103717388, 120104428.
Step 6: (2E,6Z,9Z,12Z,15Z,18Z)-Tetracosahexaenoyl-CoA => (3R,6Z,9Z,12Z,15Z,18Z)-3-Hydroxytetracosapentaenoyl-CoA. Reaction R07951. No gene is listed for this step.
Step 7: (3R,6Z,9Z,12Z,15Z,18Z)-3-Hydroxytetracosapentaenoyl-CoA => (6Z,9Z,12Z,15Z,18Z)-3-Oxotetracosapentaenoyl-CoA. Reaction R07952. No gene is listed for this step.
Step 8: (6Z,9Z,12Z,15Z,18Z)-3-Oxotetracosapentaenoyl-CoA => (4Z,7Z,10Z,13Z,16Z)-Docosapentaenoyl-CoA. (4Z,7Z,10Z,13Z,16Z)-Docosapentaenoyl-CoA + Acetyl-CoA <=> CoA + (6Z,9Z,12Z,15Z,18Z)-3-Oxotetracosapentaenoyl-CoA (R07953, EC 2.3.1.16). Catalysed by acetyl-CoA acyltransferase 1: 103714894, 103717737, 103717936.

[Further reactions]
trans-Hex-2-enoyl-CoA => Hexanoyl-CoA. trans-Hex-2-enoyl-CoA + NADPH + H+ <=> Hexanoyl-CoA + NADP+ (R06985, EC 1.3.1.38). Catalysed by mitochondrial enoyl-[acyl-carrier protein] reductase / trans-2-enoyl-CoA reductase: 103702847.
trans-Oct-2-enoyl-CoA => Octanoyl-CoA. Octanoyl-CoA + NADP+ <=> trans-Oct-2-enoyl-CoA + NADPH + H+ (R03776, EC 1.3.1.38). Catalysed by mitochondrial enoyl-[acyl-carrier protein] reductase / trans-2-enoyl-CoA reductase: 103702847.
trans-Dec-2-enoyl-CoA => Decanoyl-CoA. Decanoyl-CoA + NADP+ <=> trans-Dec-2-enoyl-CoA + NADPH + H+ (R04753, EC 1.3.1.38). Catalysed by mitochondrial enoyl-[acyl-carrier protein] reductase / trans-2-enoyl-CoA reductase: 103702847.
2-trans-Dodecenoyl-CoA => Lauroyl-CoA. Lauroyl-CoA + NADP+ <=> 2-trans-Dodecenoyl-CoA + NADPH + H+ (R03856, EC 1.3.1.38). Catalysed by mitochondrial enoyl-[acyl-carrier protein] reductase / trans-2-enoyl-CoA reductase: 103702847.
trans-Tetradec-2-enoyl-CoA => Tetradecanoyl-CoA. Tetradecanoyl-CoA + NADP+ <=> trans-Tetradec-2-enoyl-CoA + NADPH + H+ (R03989, EC 1.3.1.38). Catalysed by mitochondrial enoyl-[acyl-carrier protein] reductase / trans-2-enoyl-CoA reductase: 103702847.
trans-Hexadec-2-enoyl-CoA => Palmitoyl-CoA. Palmitoyl-CoA + NADP+ <=> trans-Hexadec-2-enoyl-CoA + NADPH + H+ (R01278, EC 1.3.1.38). Catalysed by mitochondrial enoyl-[acyl-carrier protein] reductase / trans-2-enoyl-CoA reductase: 103702847.
Hexadecanoic acid => Palmitoyl-CoA. ATP + Hexadecanoic acid + CoA <=> AMP + Palmitoyl-CoA + Diphosphate (R01280, EC 6.2.1.3). Catalysed by long-chain-fatty-acid---CoA ligase: 103696900, 103696927, 103697495, LACS1 (103701019), 103701266, 103702972, 103703200, 103705091, 103706399, 103708326, 103710616, 103722485, LACS2 (120107080).
Hexadecanoyl-[acp] => Hexadecanoic acid. Hexadecanoyl-[acp] + H2O <=> Acyl-carrier protein + Hexadecanoic acid (R01706, EC 3.1.2.14). Catalysed by fatty acyl-ACP thioesterase B: 103697375, 103704422, 103720846, 103720983, 120111519.
Hexadecanoyl-[acp] => 3-Oxostearoyl-[acp]. Hexadecanoyl-[acp] + Malonyl-[acyl-carrier protein] <=> 3-Oxostearoyl-[acp] + Acyl-carrier protein + CO2 (R07762, EC 2.3.1.179). Catalysed by 3-oxoacyl-[acyl-carrier-protein] synthase II: 103702325, 103702348, 103702492, 103703308, 103703313.
3-Oxostearoyl-[acp] => (3R)-3-Hydroxyoctadecanoyl-[acyl-carrier protein]. 3-Oxostearoyl-[acp] + NADPH + H+ <=> (3R)-3-Hydroxyoctadecanoyl-[acyl-carrier protein] + NADP+ (R07763, EC 1.1.1.100). Catalysed by 3-oxoacyl-[acyl-carrier protein] reductase: 103708896, 103711261, 103711262, 103711285, 103723044, 103723445, 113463476, 120111676, 120112174.
(3R)-3-Hydroxyoctadecanoyl-[acyl-carrier protein] => (2E)-Octadecenoyl-[acp]. (3R)-3-Hydroxyoctadecanoyl-[acyl-carrier protein] <=> (2E)-Octadecenoyl-[acp] + H2O (R07764, EC 2.3.1.-, 4.2.1.-). Catalysed by 3-hydroxyacyl-[acyl-carrier-protein] dehydratase: 103701264.
(2E)-Octadecenoyl-[acp] => Octadecanoyl-[acyl-carrier protein]. (2E)-Octadecenoyl-[acp] + NADH + H+ <=> Octadecanoyl-[acyl-carrier protein] + NAD+ (R07765, EC 1.3.1.9). Catalysed by enoyl-[acyl-carrier protein] reductase I: 103713921, 103720260, 120109333.
Links Octadecanoyl-[acyl-carrier protein] and Oleoyl-[acyl-carrier protein]. Octadecanoyl-[acyl-carrier protein] + 2 Reduced ferredoxin + Oxygen + 2 H+ <=> Oleoyl-[acyl-carrier protein] + 2 Oxidized ferredoxin + 2 H2O (R03370, EC 1.14.19.2). Catalysed by acyl-[acyl-carrier protein] desaturase: 103696848, 103706520, 103710625, FTM1 (103713749), 103716146, 103721731, 120105704.
Palmitoyl-CoA => Hexadecanoic acid. Palmitoyl-CoA + H2O <=> CoA + Hexadecanoic acid (R01274, EC 3.1.2.22). Catalysed by palmitoyl-protein thioesterase: 103713625.
3-Oxostearoyl-CoA => 3-Hydroxyoctadecanoyl-CoA. 3-Oxostearoyl-CoA + NADPH + H+ <=> 3-Hydroxyoctadecanoyl-CoA + NADP+ (R07759, EC 1.1.1.330). Catalysed by 17beta-estradiol 17-dehydrogenase / very-long-chain 3-oxoacyl-CoA reductase: 103711599, 103714454, 103720290.
3-Hydroxyoctadecanoyl-CoA => (2E)-Octadecenoyl-CoA. 3-Hydroxyoctadecanoyl-CoA <=> (2E)-Octadecenoyl-CoA + H2O (R07760, EC 4.2.1.134). Catalysed by very-long-chain (3R)-3-hydroxyacyl-CoA dehydratase: PAS2 (103703452), 103705939.
(2E)-Octadecenoyl-CoA => Stearoyl-CoA. (2E)-Octadecenoyl-CoA + NADPH + H+ <=> Stearoyl-CoA + NADP+ (R07761, EC 1.3.1.93). Catalysed by very-long-chain enoyl-CoA reductase: 103696797, 103703465.
Links Oleoyl-CoA and Linoleoyl-CoA. Oleoyl-CoA + 2 Ferrocytochrome b5 + Oxygen + 2 H+ <=> Linoleoyl-CoA + 2 Ferricytochrome b5 + 2 H2O (R11043, EC 1.14.19.6). Catalysed by omega-6 fatty acid desaturase / acyl-lipid omega-6 desaturase (Delta-12 desaturase): 103713931, 103723899.
Malonate => Malonyl-CoA. ATP + Malonate + CoA <=> AMP + Diphosphate + Malonyl-CoA (R12300, EC 6.2.1.76, 6.2.1.-). Catalysed by malonyl-CoA/methylmalonyl-CoA synthetase: 103706846, 103709486.

The pathway described above: Fatty acid metabolism - Phoenix dactylifera (date palm)
KEGG pathway pda01212
Class: Pathway map

[Modules complete in this genome]
beta-Oxidation, acyl-CoA synthesis (M00086)
Fatty acid elongation in endoplasmic reticulum (M00415)
Fatty acid biosynthesis, initiation (M00082)
Fatty acid biosynthesis, elongation (M00083)
beta-Oxidation (M00087)

[Related pathways]
Citrate cycle (TCA cycle)
